Transport reactions in Homo sapiens (part 7 of 22)
Subsystem of Generic genome-scale metabolic model of Homo sapiens (QuantitativeBiology/ai-hackathon-humangem), a genome-scale metabolic model of Homo sapiens. It holds 4018 reactions and 538 genes.

reaction | equation | compartment | EC | gene rule | PMID
MAR06067: transport of GSH and sulfotaurolithocholate (cytosol to extracellular) | GSH [cytosol] + HCO3- [cytosol] + sulfotaurolithocholate [extracellular] ⇌ GSH [extracellular] + HCO3- [extracellular] + sulfotaurolithocholate [cytosol] | several | - | SLCO1A2 and SLCO1B3 | 11076394, 11076396, 14579113
MAR06097: transport of GSH and thyroxine (cytosol to extracellular) | GSH [cytosol] + HCO3- [cytosol] + thyroxine [extracellular] ⇌ GSH [extracellular] + HCO3- [extracellular] + thyroxine [cytosol] | several | - | SLCO1A2 and SLCO1B3 | 11076394, 11076396, 14579113
MAR06099: transport of GSH and triiodothyronine (cytosol to extracellular) | GSH [cytosol] + HCO3- [cytosol] + triiodothyronine [extracellular] ⇌ GSH [extracellular] + HCO3- [extracellular] + triiodothyronine [cytosol] | several | - | SLCO1A2 and SLCO1B3 | 11076394, 11076396, 14579113
MAR06100: transport of GSH and reverse triiodthyronine (cytosol to extracellular) | GSH [cytosol] + HCO3- [cytosol] + reverse triiodthyronine [extracellular] ⇌ GSH [extracellular] + HCO3- [extracellular] + reverse triiodthyronine [cytosol] | several | - | SLCO1A2 and SLCO1B3 | 11076394, 11076396, 14579113
MAR06102: transport of GSH and prostaglandin E2 (cytosol to extracellular) | GSH [cytosol] + HCO3- [cytosol] + prostaglandin E2 [extracellular] ⇌ GSH [extracellular] + HCO3- [extracellular] + prostaglandin E2 [cytosol] | several | - | SLCO1A2 and SLCO1B3 | 11076394, 11076396, 14579113
MAR06103: transport of GSH and leukotriene C4 (cytosol to extracellular) | GSH [cytosol] + HCO3- [cytosol] + leukotriene C4 [extracellular] ⇌ GSH [extracellular] + HCO3- [extracellular] + leukotriene C4 [cytosol] | several | - | SLCO1B1 | 11076394, 11076396, 14579113
MAR06104: transport of bilirubin-bisglucuronoside and GSH (cytosol to extracellular) | bilirubin-bisglucuronoside [extracellular] + GSH [cytosol] + HCO3- [cytosol] ⇌ bilirubin-bisglucuronoside [cytosol] + GSH [extracellular] + HCO3- [extracellular] | several | - | SLCO1B1 | 11076394, 11076396, 14579113
MAR00089: Glucuronidated Compound Transport | bilirubin-bisglucuronoside [cytosol] ⇌ bilirubin-bisglucuronoside [endoplasmic reticulum] | several | - | - | -
MAR01895: transport of bilirubin-bisglucuronoside (extracellular to endoplasmic reticulum) | ATP [endoplasmic reticulum] + bilirubin-bisglucuronoside [endoplasmic reticulum] + H2O [endoplasmic reticulum] → ADP [endoplasmic reticulum] + bilirubin-bisglucuronoside [extracellular] + H+ [endoplasmic reticulum] + Pi [endoplasmic reticulum] | several | - | ABCC2 or ABCC1 or ABCC3 | 16983557, 16847695
MAR06136: transport of bilirubin-bisglucuronoside (cytosol to extracellular) | bilirubin-bisglucuronoside [extracellular] + glutathionyl-leukotriene C4 [cytosol] + HCO3- [cytosol] ⇌ bilirubin-bisglucuronoside [cytosol] + glutathionyl-leukotriene C4 [extracellular] + HCO3- [extracellular] | several | - | SLCO1B1 | 14579113, 11076396
MAR06137: transport of bilirubin-bisglucuronoside (cytosol to extracellular) | bilirubin-bisglucuronoside [extracellular] + HCO3- [cytosol] + S-glutathionyl-2-4-dinitrobenzene [cytosol] ⇌ bilirubin-bisglucuronoside [cytosol] + HCO3- [extracellular] + S-glutathionyl-2-4-dinitrobenzene [extracellular] | several | - | SLCO1B1 | 14579113, 11076396
MAR06138: transport of bilirubin-bisglucuronoside (cytosol to extracellular) | bilirubin-bisglucuronoside [extracellular] + HCO3- [cytosol] + S-glutathionyl-ethacrynic acid [cytosol] ⇌ bilirubin-bisglucuronoside [cytosol] + HCO3- [extracellular] + S-glutathionyl-ethacrynic acid [extracellular] | several | - | SLCO1B1 | 14579113, 11076396
MAR06250: transport of bilirubin-bisglucuronoside (cytosol to extracellular) | bilirubin-bisglucuronoside [cytosol] ⇌ bilirubin-bisglucuronoside [extracellular] | several | - | SLC22A10 | 12883891, 12856180, 11023036, 1554704, 18021224, 4553030, 793184, 8725559, 8781017, 12739169
MAR08631: transport of bilirubin-bisglucuronoside (cytosol to extracellular) | bilirubin-bisglucuronoside [extracellular] + HCO3- [cytosol] → bilirubin-bisglucuronoside [cytosol] + HCO3- [extracellular] | several | - | SLCO1B1 | -
MAR06069: transport of lithocholate (cytosol to extracellular) | HCO3- [cytosol] + lithocholate [extracellular] + S-glutathionyl-2-4-dinitrobenzene [cytosol] ⇌ HCO3- [extracellular] + lithocholate [cytosol] + S-glutathionyl-2-4-dinitrobenzene [extracellular] | several | - | SLCO1A2 and SLCO1B3 | 11076394, 11076396, 14579113
MAR06070: transport of lithocholate (cytosol to extracellular) | HCO3- [cytosol] + lithocholate [extracellular] + S-glutathionyl-ethacrynic acid [cytosol] ⇌ HCO3- [extracellular] + lithocholate [cytosol] + S-glutathionyl-ethacrynic acid [extracellular] | several | - | SLCO1A2 and SLCO1B3 | 11076394, 11076396, 14579113
MAR06072: transport of S-glutathionyl-2-4-dinitrobenzene (cytosol to extracellular) | HCO3- [cytosol] + S-glutathionyl-2-4-dinitrobenzene [cytosol] + taurolithocholate [extracellular] ⇌ HCO3- [extracellular] + S-glutathionyl-2-4-dinitrobenzene [extracellular] + taurolithocholate [cytosol] | several | - | SLCO1A2 and SLCO1B3 | 11076394, 11076396, 14579113
MAR06073: transport of S-glutathionyl-ethacrynic acid (cytosol to extracellular) | HCO3- [cytosol] + S-glutathionyl-ethacrynic acid [cytosol] + taurolithocholate [extracellular] ⇌ HCO3- [extracellular] + S-glutathionyl-ethacrynic acid [extracellular] + taurolithocholate [cytosol] | several | - | SLCO1A2 and SLCO1B3 | 11076394, 11076396, 14579113
MAR06075: transport of glycolithocholate (cytosol to extracellular) | glycolithocholate [extracellular] + HCO3- [cytosol] + S-glutathionyl-2-4-dinitrobenzene [cytosol] ⇌ glycolithocholate [cytosol] + HCO3- [extracellular] + S-glutathionyl-2-4-dinitrobenzene [extracellular] | several | - | SLCO1A2 and SLCO1B3 | 11076394, 11076396, 14579113
MAR06076: transport of glycolithocholate (cytosol to extracellular) | glycolithocholate [extracellular] + HCO3- [cytosol] + S-glutathionyl-ethacrynic acid [cytosol] ⇌ glycolithocholate [cytosol] + HCO3- [extracellular] + S-glutathionyl-ethacrynic acid [extracellular] | several | - | SLCO1A2 and SLCO1B3 | 11076394, 11076396, 14579113
MAR06078: transport of S-glutathionyl-2-4-dinitrobenzene (cytosol to extracellular) | HCO3- [cytosol] + S-glutathionyl-2-4-dinitrobenzene [cytosol] + ursodeoxycholate [extracellular] ⇌ HCO3- [extracellular] + S-glutathionyl-2-4-dinitrobenzene [extracellular] + ursodeoxycholate [cytosol] | several | - | SLCO1A2 and SLCO1B3 | 11076394, 11076396, 14579113
MAR06079: transport of S-glutathionyl-ethacrynic acid (cytosol to extracellular) | HCO3- [cytosol] + S-glutathionyl-ethacrynic acid [cytosol] + ursodeoxycholate [extracellular] ⇌ HCO3- [extracellular] + S-glutathionyl-ethacrynic acid [extracellular] + ursodeoxycholate [cytosol] | several | - | SLCO1A2 and SLCO1B3 | 11076394, 11076396, 14579113
MAR06081: transport of S-glutathionyl-2-4-dinitrobenzene (cytosol to extracellular) | HCO3- [cytosol] + S-glutathionyl-2-4-dinitrobenzene [cytosol] + tauroursodeoxycholate [extracellular] ⇌ HCO3- [extracellular] + S-glutathionyl-2-4-dinitrobenzene [extracellular] + tauroursodeoxycholate [cytosol] | several | - | SLCO1A2 and SLCO1B3 | 11076394, 11076396, 14579113
MAR06082: transport of S-glutathionyl-ethacrynic acid (cytosol to extracellular) | HCO3- [cytosol] + S-glutathionyl-ethacrynic acid [cytosol] + tauroursodeoxycholate [extracellular] ⇌ HCO3- [extracellular] + S-glutathionyl-ethacrynic acid [extracellular] + tauroursodeoxycholate [cytosol] | several | - | SLCO1A2 and SLCO1B3 | 11076394, 11076396, 14579113
MAR06087: transport of S-glutathionyl-2-4-dinitrobenzene (cytosol to extracellular) | HCO3- [cytosol] + S-glutathionyl-2-4-dinitrobenzene [cytosol] + sulfoglycolithocholate [extracellular] ⇌ HCO3- [extracellular] + S-glutathionyl-2-4-dinitrobenzene [extracellular] + sulfoglycolithocholate [cytosol] | several | - | SLCO1A2 and SLCO1B3 | 11076394, 11076396, 14579113
MAR06088: transport of S-glutathionyl-ethacrynic acid (cytosol to extracellular) | HCO3- [cytosol] + S-glutathionyl-ethacrynic acid [cytosol] + sulfoglycolithocholate [extracellular] ⇌ HCO3- [extracellular] + S-glutathionyl-ethacrynic acid [extracellular] + sulfoglycolithocholate [cytosol] | several | - | SLCO1A2 and SLCO1B3 | 11076394, 11076396, 14579113
MAR06090: transport of S-glutathionyl-2-4-dinitrobenzene (cytosol to extracellular) | HCO3- [cytosol] + S-glutathionyl-2-4-dinitrobenzene [cytosol] + sulfotaurolithocholate [extracellular] ⇌ HCO3- [extracellular] + S-glutathionyl-2-4-dinitrobenzene [extracellular] + sulfotaurolithocholate [cytosol] | several | - | SLCO1A2 and SLCO1B3 | 11076394, 11076396, 14579113
MAR06091: transport of S-glutathionyl-ethacrynic acid (cytosol to extracellular) | HCO3- [cytosol] + S-glutathionyl-ethacrynic acid [cytosol] + sulfotaurolithocholate [extracellular] ⇌ HCO3- [extracellular] + S-glutathionyl-ethacrynic acid [extracellular] + sulfotaurolithocholate [cytosol] | several | - | SLCO1A2 and SLCO1B3 | 11076394, 11076396, 14579113
MAR06093: transport of S-glutathionyl-2-4-dinitrobenzene (cytosol to extracellular) | HCO3- [cytosol] + S-glutathionyl-2-4-dinitrobenzene [cytosol] + sulfochenodeoxycholate [extracellular] ⇌ HCO3- [extracellular] + S-glutathionyl-2-4-dinitrobenzene [extracellular] + sulfochenodeoxycholate [cytosol] | several | - | SLCO1A2 and SLCO1B3 | 11076394, 11076396, 14579113
MAR06094: transport of S-glutathionyl-ethacrynic acid (cytosol to extracellular) | HCO3- [cytosol] + S-glutathionyl-ethacrynic acid [cytosol] + sulfochenodeoxycholate [extracellular] ⇌ HCO3- [extracellular] + S-glutathionyl-ethacrynic acid [extracellular] + sulfochenodeoxycholate [cytosol] | several | - | SLCO1A2 and SLCO1B3 | 11076394, 11076396, 14579113
MAR06105: transport of GSH and thromboxane B2 (cytosol to extracellular) | GSH [cytosol] + HCO3- [cytosol] + thromboxane B2 [extracellular] ⇌ GSH [extracellular] + HCO3- [extracellular] + thromboxane B2 [cytosol] | several | - | SLCO1B1 | 11076394, 11076396, 14579113
MAR06106: transport of GSH and leukotriene E4 (cytosol to extracellular) | GSH [cytosol] + HCO3- [cytosol] + leukotriene E4 [extracellular] ⇌ GSH [extracellular] + HCO3- [extracellular] + leukotriene E4 [cytosol] | several | - | SLCO1B1 | 11076394, 11076396, 14579113
MAR06107: transport of bilirubin-monoglucuronoside and GSH (cytosol to extracellular) | bilirubin-monoglucuronoside [extracellular] + GSH [cytosol] + HCO3- [cytosol] ⇌ bilirubin-monoglucuronoside [cytosol] + GSH [extracellular] + HCO3- [extracellular] | several | - | SLCO1B1 | 11076394, 11076396, 14579113
MAR00090: Glucuronidated Compound Transport | bilirubin-monoglucuronoside [cytosol] ⇌ bilirubin-monoglucuronoside [endoplasmic reticulum] | several | - | - | -
MAR01897: transport of bilirubin-monoglucuronoside (extracellular to endoplasmic reticulum) | ATP [endoplasmic reticulum] + bilirubin-monoglucuronoside [endoplasmic reticulum] + H2O [endoplasmic reticulum] → ADP [endoplasmic reticulum] + bilirubin-monoglucuronoside [extracellular] + H+ [endoplasmic reticulum] + Pi [endoplasmic reticulum] | several | - | ABCC2 or ABCC1 | 16983557, 16847695
MAR06160: transport of bilirubin-monoglucuronoside (cytosol to extracellular) | bilirubin-monoglucuronoside [extracellular] + glutathionyl-leukotriene C4 [cytosol] + HCO3- [cytosol] ⇌ bilirubin-monoglucuronoside [cytosol] + glutathionyl-leukotriene C4 [extracellular] + HCO3- [extracellular] | several | - | SLCO1B1 | 14579113, 11076396
MAR06161: transport of bilirubin-monoglucuronoside (cytosol to extracellular) | bilirubin-monoglucuronoside [extracellular] + HCO3- [cytosol] + S-glutathionyl-2-4-dinitrobenzene [cytosol] ⇌ bilirubin-monoglucuronoside [cytosol] + HCO3- [extracellular] + S-glutathionyl-2-4-dinitrobenzene [extracellular] | several | - | SLCO1B1 | 14579113, 11076396
MAR06162: transport of bilirubin-monoglucuronoside (cytosol to extracellular) | bilirubin-monoglucuronoside [extracellular] + HCO3- [cytosol] + S-glutathionyl-ethacrynic acid [cytosol] ⇌ bilirubin-monoglucuronoside [cytosol] + HCO3- [extracellular] + S-glutathionyl-ethacrynic acid [extracellular] | several | - | SLCO1B1 | 14579113, 11076396
MAR06258: transport of bilirubin-monoglucuronoside (cytosol to extracellular) | bilirubin-monoglucuronoside [cytosol] ⇌ bilirubin-monoglucuronoside [extracellular] | several | - | SLC22A10 | 12883891, 12856180, 11023036, 1554704, 18021224, 4553030, 793184, 8725559, 8781017, 12739169
MAR08632: transport of bilirubin-monoglucuronoside (cytosol to extracellular) | bilirubin-monoglucuronoside [extracellular] + HCO3- [cytosol] → bilirubin-monoglucuronoside [cytosol] + HCO3- [extracellular] | several | - | SLCO1B3 or SLCO1B1 | -
MAR08633: transport of bilirubin-monoglucuronoside (cytosol to extracellular) | ATP [cytosol] + bilirubin-monoglucuronoside [cytosol] + H2O [cytosol] → ADP [cytosol] + bilirubin-monoglucuronoside [extracellular] + H+ [cytosol] + Pi [cytosol] | several | - | ABCC1 | -
MAR06111: transport of glutathionyl-leukotriene C4 (cytosol to extracellular) | glutathionyl-leukotriene C4 [cytosol] + HCO3- [cytosol] + thyroxine [extracellular] ⇌ glutathionyl-leukotriene C4 [extracellular] + HCO3- [extracellular] + thyroxine [cytosol] | several | - | SLCO1A2 and SLCO1B3 | 14579113, 11076396
MAR06114: transport of glutathionyl-leukotriene C4 (cytosol to extracellular) | glutathionyl-leukotriene C4 [cytosol] + HCO3- [cytosol] + triiodothyronine [extracellular] ⇌ glutathionyl-leukotriene C4 [extracellular] + HCO3- [extracellular] + triiodothyronine [cytosol] | several | - | SLCO1A2 and SLCO1B3 | 14579113, 11076396
MAR06117: transport of glutathionyl-leukotriene C4 (cytosol to extracellular) | glutathionyl-leukotriene C4 [cytosol] + HCO3- [cytosol] + reverse triiodthyronine [extracellular] ⇌ glutathionyl-leukotriene C4 [extracellular] + HCO3- [extracellular] + reverse triiodthyronine [cytosol] | several | - | SLCO1A2 and SLCO1B3 | 14579113, 11076396
MAR06120: transport of glutathionyl-leukotriene C4 (cytosol to extracellular) | glutathionyl-leukotriene C4 [cytosol] + HCO3- [cytosol] + prostaglandin E2 [extracellular] ⇌ glutathionyl-leukotriene C4 [extracellular] + HCO3- [extracellular] + prostaglandin E2 [cytosol] | several | - | SLCO1A2 and SLCO1B3 | 14579113, 11076396
MAR06123: transport of arachidonate (cytosol to extracellular) | arachidonate [extracellular] + glutathionyl-leukotriene C4 [cytosol] + HCO3- [cytosol] ⇌ arachidonate [cytosol] + glutathionyl-leukotriene C4 [extracellular] + HCO3- [extracellular] | several | - | SLCO1B1 | 14579113, 11076396
MAR00078: Intracellular Transport | arachidonate [cytosol] ⇌ arachidonate [endoplasmic reticulum] | several | - | - | -
MAR02427: Utilized Transport | arachidonate [cytosol] + L-carnitine [endoplasmic reticulum] ⇌ arachidonate [endoplasmic reticulum] + L-carnitine [cytosol] | several | - | - | 17466261
MAR00137: L-Carnitine Outward Transport (H+ Antiport) | H+ [extracellular] + L-carnitine [cytosol] → H+ [cytosol] + L-carnitine [extracellular] | several | - | SLC22A4 | 12883891
MAR08676: transport of L-carnitine (cytosol to extracellular) | L-carnitine [cytosol] ⇌ L-carnitine [extracellular] | several | - | SLC22A4 or SLC22A5 | -
MAR08677: transport of L-carnitine (cytosol to extracellular) | L-carnitine [extracellular] + Na+ [extracellular] → L-carnitine [cytosol] + Na+ [cytosol] | several | - | SLC22A16 or SLC22A15 or SLC22A5 | -
MAR00158: transport of butyryl-CoA and L-carnitine (cytosol to mitochondria) | butyryl-CoA [mitochondria] + L-carnitine [cytosol] ⇌ butyryl-CoA [cytosol] + L-carnitine [mitochondria] | several | - | OXSM or SLC33A1 or ESCO2 | 14598172, 6361812, 8132483
MAR00157: transport of butyryl-CoA (cytosol to mitochondria) | butyryl-CoA [cytosol] → butyryl-CoA [mitochondria] | several | - | - | -
MAR11304: Transport of Hexadecenoate (N-C16:1) via Carnitine Antiport, Mitochondrial | L-carnitine [mitochondria] + palmitolate [cytosol] ⇌ L-carnitine [cytosol] + palmitolate [mitochondria] | several | 2.7.1.91 | - | 22041191
MAR02278: Facilitated Diffusion | L-carnitine [cytosol] + L-palmitoylcarnitine [peroxisome] ⇌ L-carnitine [peroxisome] + L-palmitoylcarnitine [cytosol] | several | - | - | 14598172, 1735445, 18406340, 1988962, 2351134, 2355017, 6361812, 7892212, 8132483
MAR03026: transport of L-carnitine (cytosol to peroxisome) | L-carnitine [cytosol] ⇌ L-carnitine [peroxisome] | several | - | SLC22A5 | 10460205, 1296165, 16288981, 17466261, 2199597, 6219439, 6361812, 8353366
MAR04678: Esterification of Butyrylcoa to Butyrylcarnitine for Transport | butyryl-CoA + L-carnitine ⇌ CoA + O-butanoylcarnitine | peroxisome | - | CROT | 11356164, 15492013
MAR04674: Transport of Bytyrylcarnitine from Peroxisomes | O-butanoylcarnitine [peroxisome] ⇌ O-butanoylcarnitine [cytosol] | several | - | SLC25A20 | 11257506
MAR04677: Transport of Bytyrylcarnitine into Mitochondrial Matrix | O-butanoylcarnitine [cytosol] ⇌ O-butanoylcarnitine [mitochondria] | several | - | SLC25A20 | 11257506
MAR11257: Transport of Butyryl Carnitine | O-butanoylcarnitine [extracellular] ⇌ O-butanoylcarnitine [cytosol] | several | 1.1.1.62 | - | 19720082
MAR04722: Esterification of Of Hexanoylcoa for Transport into Cytosol | hexanoyl-CoA + L-carnitine ⇌ CoA + Hexanoyl Carnitine | peroxisome | - | CROT | 15492013
MAR04726: Transport of Hexanoylcarnitine into Cytosol | Hexanoyl Carnitine [peroxisome] ⇌ Hexanoyl Carnitine [cytosol] | several | - | SLC25A20 | 11257506
MAR11261: Transport of Hexanoyl Carnitine | Hexanoyl Carnitine [extracellular] ⇌ Hexanoyl Carnitine [cytosol] | several | - | - | 19720082
MAR09917: Transport of L-Palmitoylcarnitine | L-palmitoylcarnitine [cytosol] + Na+ [cytosol] → L-palmitoylcarnitine [extracellular] + Na+ [extracellular] | several | - | SLC22A5 | -
MAR11276: Transport of L-Palmitoylcarnitine | L-palmitoylcarnitine [extracellular] ⇌ L-palmitoylcarnitine [cytosol] | several | - | - | -
MAR02279: Facilitated Diffusion | L-carnitine [cytosol] + linoleic-carnitine [peroxisome] → L-carnitine [peroxisome] + linoleic-carnitine [cytosol] | several | - | - | 14598172, 1735445, 18406340, 1988962, 2351134, 2355017, 6361812, 7892212, 8132483
MAR09959: Transport of Linoleyl Carnitine, Sodium Symport | linoleic-carnitine [cytosol] + Na+ [cytosol] ⇌ linoleic-carnitine [extracellular] + Na+ [extracellular] | several | 3.1.1.4 | - | -
MAR10383: Transport of Linoleyl Carnitine, Diffusion | linoleic-carnitine [cytosol] ⇌ linoleic-carnitine [extracellular] | several | - | - | -
MAR02280: Facilitated Diffusion | arachidonyl-carnitine [peroxisome] + L-carnitine [cytosol] → arachidonyl-carnitine [cytosol] + L-carnitine [peroxisome] | several | - | - | 14598172, 1735445, 18406340, 1988962, 2351134, 2355017, 6361812, 7892212, 8132483
MAR02429: Utilized Transport | L-carnitine [endoplasmic reticulum] + palmitate [cytosol] ⇌ L-carnitine [cytosol] + palmitate [endoplasmic reticulum] | several | - | - | 17466261
MAR02431: Utilized Transport | L-carnitine [endoplasmic reticulum] + oleate [cytosol] ⇌ L-carnitine [cytosol] + oleate [endoplasmic reticulum] | several | - | - | 17466261
MAR02432: Utilized Transport | L-carnitine [endoplasmic reticulum] + stearidonic acid [cytosol] ⇌ L-carnitine [cytosol] + stearidonic acid [endoplasmic reticulum] | several | - | - | 17466261
MAR02471: Utilized Transport | L-carnitine [endoplasmic reticulum] + linoleate [cytosol] ⇌ L-carnitine [cytosol] + linoleate [endoplasmic reticulum] | several | - | - | 17466261
MAR02473: Utilized Transport | gamma-linolenate [endoplasmic reticulum] + L-carnitine [cytosol] → gamma-linolenate [cytosol] + L-carnitine [endoplasmic reticulum] | several | - | - | 17466261
MAR00403: transport of gamma-linolenate (cytosol to extracellular) | ATP [cytosol] + gamma-linolenate [cytosol] + H2O [cytosol] → ADP [cytosol] + gamma-linolenate [extracellular] + H+ [cytosol] + Pi [cytosol] | several | - | ABCA1 | 16858612
MAR00400: transport of gamma-linolenate (cytosol to extracellular) | gamma-linolenate [extracellular] → gamma-linolenate [cytosol] | several | - | SLC27A6 or FABP3 or SLC27A1 or CD36 or SLC27A3 or FABP2 or FABP1 or FABP7 or FABP5 or SLC27A4 or FABP6 or FABP4 or FABP12 or FABP9 | 12883891, 12856180, 11023036, 1554704, 18021224, 4553030, 793184, 8725559, 8781017, 12739169
MAR02476: Utilized Transport | L-carnitine [endoplasmic reticulum] + palmitolate [cytosol] ⇌ L-carnitine [cytosol] + palmitolate [endoplasmic reticulum] | several | - | - | 17466261
MAR02474: Utilized Transport | L-carnitine [cytosol] + linolenate [endoplasmic reticulum] → L-carnitine [endoplasmic reticulum] + linolenate [cytosol] | several | - | - | 17466261
MAR02777: transport of L-carnitine (cytosol to endoplasmic reticulum) | L-carnitine [cytosol] ⇌ L-carnitine [endoplasmic reticulum] | several | - | SLC22A5 | 10460205, 1296165, 16288981, 17466261, 2199597, 6219439, 6361812, 8353366
MAR00351: transport of linolenate (cytosol to extracellular) | ATP [cytosol] + H2O [cytosol] + linolenate [cytosol] → ADP [cytosol] + H+ [cytosol] + linolenate [extracellular] + Pi [cytosol] | several | - | - | 16858612
MAR00348: transport of linolenate (cytosol to extracellular) | linolenate [extracellular] → linolenate [cytosol] | several | - | SLC27A6 or FABP3 or SLC27A1 or CD36 or SLC27A3 or FABP2 or FABP1 or FABP7 or FABP5 or SLC27A4 or FABP6 or FABP4 or FABP12 or FABP9 | 12883891, 12856180, 11023036, 1554704, 18021224, 4553030, 793184, 8725559, 8781017, 12739169
MAR02477: Utilized Transport | dihomo-gamma-linolenate [endoplasmic reticulum] + L-carnitine [cytosol] → dihomo-gamma-linolenate [cytosol] + L-carnitine [endoplasmic reticulum] | several | - | - | 17466261
MAR00407: transport of dihomo-gamma-linolenate (cytosol to extracellular) | ATP [cytosol] + dihomo-gamma-linolenate [cytosol] + H2O [cytosol] → ADP [cytosol] + dihomo-gamma-linolenate [extracellular] + H+ [cytosol] + Pi [cytosol] | several | - | ABCA1 | 16858612, 24653705, 9831619, 5555776, 23104810
MAR00404: transport of dihomo-gamma-linolenate (cytosol to extracellular) | dihomo-gamma-linolenate [extracellular] → dihomo-gamma-linolenate [cytosol] | several | - | SLC27A6 or FABP3 or SLC27A1 or CD36 or SLC27A3 or FABP2 or FABP1 or FABP7 or FABP5 or SLC27A4 or FABP6 or FABP4 or FABP12 or FABP9 | 12856180, 12883891, 11023036, 1554704, 18021224, 4553030, 793184, 8725559, 8781017, 12739169
MAR02590: transport of L-carnitine (cytosol to mitochondria) | L-carnitine [cytosol] → L-carnitine [mitochondria] | several | - | SLC25A20 | 10460205, 1296165, 16288981, 17466261, 2199597, 6219439, 6361812, 8353366
MAR11303: Transport of Hexadecenoate (N-C16:1) via Carnitine Antiport | L-carnitine [extracellular] + palmitolate [cytosol] ⇌ L-carnitine [cytosol] + palmitolate [extracellular] | several | 2.7.8.27 | - | 22041191
MAR00225: transport of palmitolate (cytosol to extracellular) | palmitolate [extracellular] → palmitolate [cytosol] | several | - | SLC27A6 or FABP3 or SLC27A1 or CD36 or SLC27A3 or FABP2 or FABP1 or FABP7 or FABP5 or SLC27A4 or FABP6 or FABP4 or FABP12 or FABP9 | 12856180, 12883891, 11023036, 1554704, 18021224, 4553030, 793184, 8725559, 8781017, 12739169
MAR00231: transport of palmitolate (cytosol to extracellular) | ATP [cytosol] + H2O [cytosol] + palmitolate [cytosol] → ADP [cytosol] + H+ [cytosol] + palmitolate [extracellular] + Pi [cytosol] | several | - | - | 16858612
MAR07155: Transport of Octadecenoyl Coeznyme A into the Enterocytes | 2 oleate [cytosol] ⇌ 2 oleate [endoplasmic reticulum] | several | - | FABP1 | 9555061, 18511927, 9054409, 9082452, 19019918
MAR01435: Palmitate Er Export | palmitate [endoplasmic reticulum] → palmitate [cytosol] | several | - | - | -
MAR00224: transport of palmitate (cytosol to extracellular) | ATP [cytosol] + H2O [cytosol] + palmitate [cytosol] → ADP [cytosol] + H+ [cytosol] + palmitate [extracellular] + Pi [cytosol] | several | - | ABCA1 | 16858612
MAR00216: transport of palmitate (cytosol to extracellular) | palmitate [extracellular] → palmitate [cytosol] | several | - | SLC27A6 or FABP3 or SLC27A1 or CD36 or SLC27A3 or FABP2 or FABP1 or FABP7 or FABP5 or SLC27A4 or FABP6 or FABP4 or FABP12 or FABP9 | 12883891, 12856180, 11023036, 1554704, 18021224, 4553030, 793184, 8725559, 8781017, 12739169
MAR02425: ATP-Binding Cassette (ABC) Tcdb:3.A.1.203.3 | ATP [cytosol] + H2O [cytosol] + palmitate [cytosol] → ADP [cytosol] + H+ [cytosol] + palmitate [peroxisome] + Pi [cytosol] | several | - | ABCD1 | 18619829
MAR09678: transport of palmitate (cytosol to peroxisome) | palmitate [peroxisome] → palmitate [cytosol] | several | - | - | -
MAR07157: Transport of Hexadecanoate | ATP [cytosol] + CoA [cytosol] + palmitate [extracellular] → AMP [cytosol] + palmitoyl-CoA [cytosol] + PPi [cytosol] | several | - | SLC27A4 | 10518211, 20086080, 12856180, 26635907
MAR01633: Fatty Acid Intracellular Transport | palmitoyl-CoA [cytosol] ⇌ palmitoyl-CoA [peroxisome] | several | - | - | -
MAR03011: transport of palmitoyl-CoA (cytosol to peroxisome) | ATP [cytosol] + H2O [cytosol] + palmitoyl-CoA [cytosol] → ADP [cytosol] + H+ [cytosol] + palmitoyl-CoA [peroxisome] + Pi [cytosol] | several | - | IDH3G or PDZD4 or ABCD1 or SRPK3 or BCAP31 | 18619829
MAR07190: transport of palmitoyl-CoA | 2 palmitoyl-CoA [cytosol] ⇌ 2 palmitoyl-CoA [endoplasmic reticulum] | several | - | FABP1 | 9555061, 18511927, 9054409, 9082452, 19019918
MAR08939: transport of palmitate (cytosol to extracellular) | Na+ [extracellular] + palmitate [extracellular] → Na+ [cytosol] + palmitate [cytosol] | several | 6.2.1.- | SLC27A6 or SLC27A1 or SLC27A3 or SLC27A4 | -
MAR09875: Carnitine Transport by Atb0 | chloride [extracellular] + L-carnitine [extracellular] + 2 Na+ [extracellular] → chloride [cytosol] + L-carnitine [cytosol] + 2 Na+ [cytosol] | several | - | SLC6A14 | -
MAR00411: transport of arachidonate (cytosol to extracellular) | arachidonate [cytosol] + ATP [cytosol] + H2O [cytosol] → ADP [cytosol] + arachidonate [extracellular] + H+ [cytosol] + Pi [cytosol] | several | - | ABCA1 | 16858612
MAR00408: transport of arachidonate (cytosol to extracellular) | arachidonate [extracellular] → arachidonate [cytosol] | several | - | SLC27A6 or FABP3 or SLC27A1 or CD36 or SLC27A3 or FABP2 or FABP1 or FABP7 or FABP5 or SLC27A4 or FABP6 or FABP4 or FABP12 or FABP9 | 12883891, 12856180, 11023036, 1554704, 18021224, 4553030, 793184, 8725559, 8781017, 12739169
MAR00984: transport of arachidonate (cytosol to nucleus) | arachidonate [cytosol] ⇌ arachidonate [nucleus] | several | - | - | -
MAR02424: ATP-Binding Cassette (ABC) Tcdb:3.A.1.203.3 | arachidonate [cytosol] + ATP [cytosol] + H2O [cytosol] → ADP [cytosol] + arachidonate [peroxisome] + H+ [cytosol] + Pi [cytosol] | several | - | ABCD1 | 18619829
MAR06124: transport of arachidonate (cytosol to extracellular) | arachidonate [extracellular] + HCO3- [cytosol] + S-glutathionyl-2-4-dinitrobenzene [cytosol] ⇌ arachidonate [cytosol] + HCO3- [extracellular] + S-glutathionyl-2-4-dinitrobenzene [extracellular] | several | - | SLCO1B1 | 14579113, 11076396
MAR06125: transport of arachidonate (cytosol to extracellular) | arachidonate [extracellular] + HCO3- [cytosol] + S-glutathionyl-ethacrynic acid [cytosol] ⇌ arachidonate [cytosol] + HCO3- [extracellular] + S-glutathionyl-ethacrynic acid [extracellular] | several | - | SLCO1B1 | 14579113, 11076396
MAR06218: transport of arachidonate and GSH (cytosol to extracellular) | arachidonate [extracellular] + GSH [cytosol] + HCO3- [cytosol] ⇌ arachidonate [cytosol] + GSH [extracellular] + HCO3- [extracellular] | several | - | - | 11076394, 11076396, 14579113
MAR06214: transport of GSH and noradrenaline (cytosol to extracellular) | GSH [cytosol] + HCO3- [cytosol] + noradrenaline [extracellular] ⇌ GSH [extracellular] + HCO3- [extracellular] + noradrenaline [cytosol] | several | - | SLCO1A2 and SLCO1B3 | 14579113
MAR06215: transport of GSH and serotonin (cytosol to extracellular) | GSH [cytosol] + HCO3- [cytosol] + serotonin [extracellular] ⇌ GSH [extracellular] + HCO3- [extracellular] + serotonin [cytosol] | several | - | SLCO1A2 and SLCO1B3 | 14579113
MAR06219: transport of GSH and LTD4 (cytosol to extracellular) | GSH [cytosol] + HCO3- [cytosol] + LTD4 [extracellular] ⇌ GSH [extracellular] + HCO3- [extracellular] + LTD4 [cytosol] | several | - | SLCO2A1 | 11076394, 11076396, 14579113
MAR06221: transport of GSH and leukotriene A4 (cytosol to extracellular) | GSH [cytosol] + HCO3- [cytosol] + leukotriene A4 [extracellular] ⇌ GSH [extracellular] + HCO3- [extracellular] + leukotriene A4 [cytosol] | several | - | SLCO2A1 | 11076394, 11076396, 14579113
MAR06222: transport of GSH and leukotriene B4 (cytosol to extracellular) | GSH [cytosol] + HCO3- [cytosol] + leukotriene B4 [extracellular] ⇌ GSH [extracellular] + HCO3- [extracellular] + leukotriene B4 [cytosol] | several | - | SLCO2A1 | 11076394, 11076396, 14579113
MAR06223: transport of GSH and leukotriene F4 (cytosol to extracellular) | GSH [cytosol] + HCO3- [cytosol] + leukotriene F4 [extracellular] ⇌ GSH [extracellular] + HCO3- [extracellular] + leukotriene F4 [cytosol] | several | - | - | 11076394, 11076396, 14579113
MAR06224: transport of GSH and prostaglandin A1 (cytosol to extracellular) | GSH [cytosol] + HCO3- [cytosol] + prostaglandin A1 [extracellular] ⇌ GSH [extracellular] + HCO3- [extracellular] + prostaglandin A1 [cytosol] | several | - | SLCO2A1 | 11076394, 11076396, 14579113
MAR06225: transport of GSH and prostaglandin A2 (cytosol to extracellular) | GSH [cytosol] + HCO3- [cytosol] + prostaglandin A2 [extracellular] ⇌ GSH [extracellular] + HCO3- [extracellular] + prostaglandin A2 [cytosol] | several | - | SLCO2A1 | 11076394, 11076396, 14579113
MAR06226: transport of GSH and prostaglandin B1 (cytosol to extracellular) | GSH [cytosol] + HCO3- [cytosol] + prostaglandin B1 [extracellular] ⇌ GSH [extracellular] + HCO3- [extracellular] + prostaglandin B1 [cytosol] | several | - | SLCO2A1 | 11076394, 11076396, 14579113
MAR06227: transport of GSH and prostaglandin B2 (cytosol to extracellular) | GSH [cytosol] + HCO3- [cytosol] + prostaglandin B2 [extracellular] ⇌ GSH [extracellular] + HCO3- [extracellular] + prostaglandin B2 [cytosol] | several | - | SLCO2A1 | 11076394, 11076396, 14579113
MAR06228: transport of GSH and prostaglandin C1 (cytosol to extracellular) | GSH [cytosol] + HCO3- [cytosol] + prostaglandin C1 [extracellular] ⇌ GSH [extracellular] + HCO3- [extracellular] + prostaglandin C1 [cytosol] | several | - | SLCO2A1 | 11076394, 11076396, 14579113
MAR06229: transport of GSH and prostaglandin C2 (cytosol to extracellular) | GSH [cytosol] + HCO3- [cytosol] + prostaglandin C2 [extracellular] ⇌ GSH [extracellular] + HCO3- [extracellular] + prostaglandin C2 [cytosol] | several | - | SLCO2A1 | 11076394, 11076396, 14579113
MAR06230: transport of GSH and prostaglandin D1 (cytosol to extracellular) | GSH [cytosol] + HCO3- [cytosol] + prostaglandin D1 [extracellular] ⇌ GSH [extracellular] + HCO3- [extracellular] + prostaglandin D1 [cytosol] | several | - | SLCO2A1 | 11076394, 11076396, 14579113
MAR06231: transport of GSH and prostaglandin D2 (cytosol to extracellular) | GSH [cytosol] + HCO3- [cytosol] + prostaglandin D2 [extracellular] ⇌ GSH [extracellular] + HCO3- [extracellular] + prostaglandin D2 [cytosol] | several | - | SLCO2A1 | 11076394, 11076396, 14579113
MAR06232: transport of GSH and prostaglandin D3 (cytosol to extracellular) | GSH [cytosol] + HCO3- [cytosol] + prostaglandin D3 [extracellular] ⇌ GSH [extracellular] + HCO3- [extracellular] + prostaglandin D3 [cytosol] | several | - | SLCO2A1 | 11076394, 11076396, 14579113
MAR06233: transport of GSH and prostaglandin E1 (cytosol to extracellular) | GSH [cytosol] + HCO3- [cytosol] + prostaglandin E1 [extracellular] ⇌ GSH [extracellular] + HCO3- [extracellular] + prostaglandin E1 [cytosol] | several | - | SLCO2A1 | 11076394, 11076396, 14579113
MAR06234: transport of GSH and prostaglandin E3 (cytosol to extracellular) | GSH [cytosol] + HCO3- [cytosol] + prostaglandin E3 [extracellular] ⇌ GSH [extracellular] + HCO3- [extracellular] + prostaglandin E3 [cytosol] | several | - | SLCO2A1 | 11076394, 11076396, 14579113
MAR06235: transport of GSH and prostaglandin F1alpha (cytosol to extracellular) | GSH [cytosol] + HCO3- [cytosol] + prostaglandin F1alpha [extracellular] ⇌ GSH [extracellular] + HCO3- [extracellular] + prostaglandin F1alpha [cytosol] | several | - | SLCO2A1 | 11076394, 11076396, 14579113
MAR06236: transport of GSH and prostaglandin F2alpha (cytosol to extracellular) | GSH [cytosol] + HCO3- [cytosol] + prostaglandin F2alpha [extracellular] ⇌ GSH [extracellular] + HCO3- [extracellular] + prostaglandin F2alpha [cytosol] | several | - | SLCO2A1 | 11076394, 11076396, 14579113
MAR06237: transport of GSH and prostaglandin F2beta (cytosol to extracellular) | GSH [cytosol] + HCO3- [cytosol] + prostaglandin F2beta [extracellular] ⇌ GSH [extracellular] + HCO3- [extracellular] + prostaglandin F2beta [cytosol] | several | - | SLCO2A1 | 11076394, 11076396, 14579113
MAR06238: transport of GSH and prostaglandin G2 (cytosol to extracellular) | GSH [cytosol] + HCO3- [cytosol] + prostaglandin G2 [extracellular] ⇌ GSH [extracellular] + HCO3- [extracellular] + prostaglandin G2 [cytosol] | several | - | SLCO2A1 | 11076394, 11076396, 14579113
MAR06239: transport of GSH and prostaglandin H2 (cytosol to extracellular) | GSH [cytosol] + HCO3- [cytosol] + prostaglandin H2 [extracellular] ⇌ GSH [extracellular] + HCO3- [extracellular] + prostaglandin H2 [cytosol] | several | - | SLCO2A1 | 11076394, 11076396, 14579113
MAR06240: transport of GSH and prostaglandin I2 (cytosol to extracellular) | GSH [cytosol] + HCO3- [cytosol] + prostaglandin I2 [extracellular] ⇌ GSH [extracellular] + HCO3- [extracellular] + prostaglandin I2 [cytosol] | several | - | SLCO2A1 | 11076394, 11076396, 14579113
MAR06112: transport of S-glutathionyl-2-4-dinitrobenzene (cytosol to extracellular) | HCO3- [cytosol] + S-glutathionyl-2-4-dinitrobenzene [cytosol] + thyroxine [extracellular] ⇌ HCO3- [extracellular] + S-glutathionyl-2-4-dinitrobenzene [extracellular] + thyroxine [cytosol] | several | - | SLCO1A2 and SLCO1B3 | 14579113, 11076396
MAR06113: transport of S-glutathionyl-ethacrynic acid (cytosol to extracellular) | HCO3- [cytosol] + S-glutathionyl-ethacrynic acid [cytosol] + thyroxine [extracellular] ⇌ HCO3- [extracellular] + S-glutathionyl-ethacrynic acid [extracellular] + thyroxine [cytosol] | several | - | SLCO1A2 and SLCO1B3 | 14579113, 11076396
MAR06115: transport of S-glutathionyl-2-4-dinitrobenzene (cytosol to extracellular) | HCO3- [cytosol] + S-glutathionyl-2-4-dinitrobenzene [cytosol] + triiodothyronine [extracellular] ⇌ HCO3- [extracellular] + S-glutathionyl-2-4-dinitrobenzene [extracellular] + triiodothyronine [cytosol] | several | - | SLCO1A2 and SLCO1B3 | 14579113, 11076396
MAR06116: transport of S-glutathionyl-ethacrynic acid (cytosol to extracellular) | HCO3- [cytosol] + S-glutathionyl-ethacrynic acid [cytosol] + triiodothyronine [extracellular] ⇌ HCO3- [extracellular] + S-glutathionyl-ethacrynic acid [extracellular] + triiodothyronine [cytosol] | several | - | SLCO1A2 and SLCO1B3 | 14579113, 11076396
MAR06118: transport of reverse triiodthyronine (cytosol to extracellular) | HCO3- [cytosol] + reverse triiodthyronine [extracellular] + S-glutathionyl-2-4-dinitrobenzene [cytosol] ⇌ HCO3- [extracellular] + reverse triiodthyronine [cytosol] + S-glutathionyl-2-4-dinitrobenzene [extracellular] | several | - | SLCO1A2 and SLCO1B3 | 14579113, 11076396
MAR06119: transport of reverse triiodthyronine (cytosol to extracellular) | HCO3- [cytosol] + reverse triiodthyronine [extracellular] + S-glutathionyl-ethacrynic acid [cytosol] ⇌ HCO3- [extracellular] + reverse triiodthyronine [cytosol] + S-glutathionyl-ethacrynic acid [extracellular] | several | - | SLCO1A2 and SLCO1B3 | 14579113, 11076396
MAR06121: transport of prostaglandin E2 (cytosol to extracellular) | HCO3- [cytosol] + prostaglandin E2 [extracellular] + S-glutathionyl-2-4-dinitrobenzene [cytosol] ⇌ HCO3- [extracellular] + prostaglandin E2 [cytosol] + S-glutathionyl-2-4-dinitrobenzene [extracellular] | several | - | SLCO1A2 and SLCO1B3 | 14579113, 11076396
MAR06122: transport of prostaglandin E2 (cytosol to extracellular) | HCO3- [cytosol] + prostaglandin E2 [extracellular] + S-glutathionyl-ethacrynic acid [cytosol] ⇌ HCO3- [extracellular] + prostaglandin E2 [cytosol] + S-glutathionyl-ethacrynic acid [extracellular] | several | - | SLCO1A2 and SLCO1B3 | 14579113, 11076396
MAR06126: transport of glutathionyl-leukotriene C4 (cytosol to extracellular) | glutathionyl-leukotriene C4 [cytosol] + HCO3- [cytosol] + leukotriene C4 [extracellular] ⇌ glutathionyl-leukotriene C4 [extracellular] + HCO3- [extracellular] + leukotriene C4 [cytosol] | several | - | SLCO1B1 | 14579113, 11076396
MAR06133: transport of dehydroepiandrosterone sulfate (cytosol to extracellular) | dehydroepiandrosterone sulfate [extracellular] + glutathionyl-leukotriene C4 [cytosol] + HCO3- [cytosol] ⇌ dehydroepiandrosterone sulfate [cytosol] + glutathionyl-leukotriene C4 [extracellular] + HCO3- [extracellular] | several | - | SLCO1B1 | 14579113, 11076396
MAR06134: transport of dehydroepiandrosterone sulfate (cytosol to extracellular) | dehydroepiandrosterone sulfate [extracellular] + HCO3- [cytosol] + S-glutathionyl-2-4-dinitrobenzene [cytosol] ⇌ dehydroepiandrosterone sulfate [cytosol] + HCO3- [extracellular] + S-glutathionyl-2-4-dinitrobenzene [extracellular] | several | - | SLCO1B1 | 14579113, 11076396
MAR06135: transport of dehydroepiandrosterone sulfate (cytosol to extracellular) | dehydroepiandrosterone sulfate [extracellular] + HCO3- [cytosol] + S-glutathionyl-ethacrynic acid [cytosol] ⇌ dehydroepiandrosterone sulfate [cytosol] + HCO3- [extracellular] + S-glutathionyl-ethacrynic acid [extracellular] | several | - | SLCO1B1 | 14579113, 11076396